Cardiolipin Biosynthesis CL(16:1(9Z)/14:0/14:0/16:1(9Z)) (SMP0669268)

Organism: Escherichia coli (strain SMS-3-5 / SECEC)
Category: Metabolite Pathway / Metabolic
Propagated by homology from SMP0641444

Description
Phospholipids are membrane components in E. coli. The major phospholipids of E. coli are phosphatidylethanolamine, phosphatidylglycerol, and cardiolipin. All phospholipids contain sn-glycerol-3-phosphate esterified with fatty acids at the sn-1 and sn-2 positions. The reaction starts from a glycerone phosphate (dihydroxyacetone phosphate) produced in glycolysis. The glycerone phosphate is transformed into an sn-glycerol 3-phosphate (glycerol 3 phosphate) by NADPH-driven glycerol-3-phosphate dehydrogenase. sn-Glycerol 3-phosphate is transformed to a 1-acyl-sn-glycerol 3-phosphate (lysophosphatidic acid). This can be achieved by an sn-glycerol-3-phosphate acyltransferase that interacts either with a long-chain acyl-CoA or with an acyl-[acp]. The 1-acyl-sn-glycerol 3-phosphate is transformed into a 1,2-diacyl-sn-glycerol 3-phosphate (phosphatidic acid) through a 1-acylglycerol-3-phosphate O-acyltransferase. This compound is then converted into a CPD-diacylglycerol through a CTP phosphatidate cytididyltransferase. CPD-diacylglycerol can be transformed either into an L-1-phosphatidylserine or an L-1-phosphatidylglycerol-phosphate through a phosphatidylserine synthase or a phosphatidylglycerophosphate synthase, respectively. The L-1-phosphatidylserine transforms into L-1-phosphatidylethanolamine through a phosphatidylserine decarboxylase. On the other hand, L-1-phosphatidylglycerol-phosphate gets transformed into an L-1-phosphatidyl-glycerol through a phosphatidylglycerophosphatase. These 2 products combine to produce a cardiolipin and an ethanolamine. The L-1 phosphatidyl-glycerol can also interact with cardiolipin synthase resulting in a glycerol and a cardiolipin.

References
PMID 18708504